One subsystem of SRR9220662.asm1 (Gibbons-Lab/2021_microbiome_course_data), a genome-scale metabolic model of an organism or community that the file does not name: 401 reactions and 327 genes (part 3 of 3).
The model file names no subsystems; reactions are grouped by the subsystem or pathway that their identifiers have in BiGG, VMH, KEGG or MetaCyc, so a group may be only a fragment of its pathway.

264. Pantothenate sodium symporter (periplasm)
   Sodium [periplasm] + (R)-Pantothenate [periplasm] => Sodium [cytosol] + (R)-Pantothenate [cytosol]
   Genes: k141_178_234

265. Propanal transport via channel (periplasm)
   Propanal [cytosol] <=> Propanal [periplasm]

266. H+/Propionate symporter (periplasm)
   H+ [periplasm] + Propionate (n-C3:0) [periplasm] => H+ [cytosol] + Propionate (n-C3:0) [cytosol]
   Genes: k141_185_132

267. Na+/Propionate symporter (periplasm)
   Sodium [periplasm] + Propionate (n-C3:0) [periplasm] => Sodium [cytosol] + Propionate (n-C3:0) [cytosol]
   Genes: k141_185_132 or k141_187_60

268. 3-phenylpropionate transport via proton symport, reversible (periplasm)
   H+ [periplasm] + Phenylpropanoate [periplasm] => H+ [cytosol] + Phenylpropanoate [cytosol]
   Genes: k141_192_42

269. L-Prolinylglycine (Pro-Gly) transport via ABC system (periplasm)
   ATP [cytosol] + H2O [cytosol] + L-Prolinylglycine [periplasm] => ADP [cytosol] + H+ [cytosol] + Phosphate [cytosol] + L-Prolinylglycine [cytosol]
   Genes: k141_24_24 and k141_24_25 and k141_24_26 and k141_24_27 and k141_24_28

270. L-proline transport via ABC system (periplasm)
   ATP [cytosol] + H2O [cytosol] + L-Proline [periplasm] => ADP [cytosol] + H+ [cytosol] + Phosphate [cytosol] + L-Proline [cytosol]
   Genes: k141_118_319 or (k141_182_121 and k141_182_122) or (k141_118_317 and k141_118_318 and k141_118_319) or (k141_178_245 and k141_178_246 and k141_178_247 and k141_178_248) or (k141_59_100 and k141_59_98 and k141_59_99 and k141_64_45)

271. L-proline reversible transport via proton symport (periplasm)
   H+ [periplasm] + L-Proline [periplasm] => H+ [cytosol] + L-Proline [cytosol]
   Genes: k141_185_93 or k141_64_114

272. Na+/Proline-L symporter (periplasm)
   Sodium [periplasm] + L-Proline [periplasm] => Sodium [cytosol] + L-Proline [cytosol]
   Genes: k141_187_60

273. Pseudouridine transport via permease
   Pseudouridine [periplasm] => Pseudouridine [cytosol]
   Genes: k141_182_87

274. Putrescine transport via ABC system (periplasm), EC 3.6.3.31
   ATP [cytosol] + H2O [cytosol] + Putrescine [periplasm] => ADP [cytosol] + H+ [cytosol] + Phosphate [cytosol] + Putrescine [cytosol]
   Genes: k141_43_129 or (k141_189_57 and k141_45_3) or (k141_43_128 and k141_43_129) or (k141_43_128 and k141_43_129 and k141_43_131) or (k141_189_55 and k141_189_56 and k141_189_57 and k141_189_58) or (k141_34_28 and k141_34_29 and k141_45_2 and k141_45_3) or (k141_43_128 and k141_43_129 and k141_43_130 and k141_43_131)

275. Putrescine/ornithine antiporter (periplasm)
   Ornithine [cytosol] + Putrescine [periplasm] <=> Ornithine [periplasm] + Putrescine [cytosol]
   Genes: k141_185_88

276. Arginine/ornithine antiporter (periplasm)
   L-Arginine [periplasm] + Ornithine [cytosol] <=> L-Arginine [cytosol] + Ornithine [periplasm]
   Genes: k141_20_7

277. Arginine/agmatine antiport (periplasm)
   Agmatine [cytosol] + L-Arginine [periplasm] <=> Agmatine [periplasm] + L-Arginine [cytosol]
   Genes: k141_185_88

278. L-arginine transport out via proton antiport (cytoplasm to periplasm)
   L-Arginine [cytosol] + H+ [periplasm] => L-Arginine [periplasm] + H+ [cytosol]
   Genes: k141_118_61

279. L-arginine transport via ABC system (periplasm), EC 3.6.3.21
   L-Arginine [periplasm] + ATP [cytosol] + H2O [cytosol] => ADP [cytosol] + L-Arginine [cytosol] + H+ [cytosol] + Phosphate [cytosol]
   Genes: (k141_178_248 and k141_197_304) or (k141_171_111 and k141_171_112 and k141_171_113) or (k141_171_109 and k141_171_111 and k141_171_112 and k141_171_113) or (k141_178_245 and k141_178_246 and k141_178_247 and k141_178_248) or (k141_189_65 and k141_189_66 and k141_189_67 and k141_189_68) or (k141_189_64 and k141_189_65 and k141_189_66 and k141_189_67 and k141_189_68)

280. L lysine transport in via proton symport  periplasm
   L-Arginine [periplasm] + H+ [periplasm] => L-Arginine [cytosol] + H+ [cytosol]
   Genes: k141_182_95

281. Ornithine transport via ABC system (periplasm), EC 3.6.3.21
   ATP [cytosol] + H2O [cytosol] + Ornithine [periplasm] => ADP [cytosol] + H+ [cytosol] + Ornithine [cytosol] + Phosphate [cytosol]
   Genes: (k141_171_111 and k141_171_112 and k141_171_113) or (k141_171_109 and k141_171_111 and k141_171_112 and k141_171_113) or (k141_171_111 and k141_171_112 and k141_171_113 and k141_189_64)

282. Putrescine transport in via proton symport
   H+ [periplasm] + Putrescine [periplasm] => H+ [cytosol] + Putrescine [cytosol]
   Genes: k141_107_13 or k141_185_88 or k141_43_45

283. Pyridoxamine import
   Pyridoxamine [periplasm] => Pyridoxamine [cytosol]

284. Pyridoxine import
   Pyridoxine [periplasm] => Pyridoxine [cytosol]

285. Pyridoxal import
   Pyridoxal [periplasm] => Pyridoxal [cytosol]

286. Pyruvate reversible transport via proton symport (periplasm)
   H+ [periplasm] + Pyruvate [periplasm] => H+ [cytosol] + Pyruvate [cytosol]
   Genes: k141_185_132

287. Pyruvate transport via sodium symport
   Sodium [periplasm] + Pyruvate [periplasm] => Sodium [cytosol] + Pyruvate [cytosol]
   Genes: k141_185_132

288. P methyltoluene passive diffusion
   P-methyltoluene [periplasm] => P-methyltoluene [cytosol]

289. Quinateproton symport transport
   H+ [periplasm] + Quinate [periplasm] => H+ [cytosol] + Quinate [cytosol]
   Genes: k141_197_376

290. D-ribose transport via ABC system (periplasm), EC 3.6.3.17
   ATP [cytosol] + H2O [cytosol] + D-Ribose [periplasm] => ADP [cytosol] + H+ [cytosol] + Phosphate [cytosol] + D-Ribose [cytosol]
   Genes: k141_182_102 or (k141_182_102 and k141_4_85 and k141_4_86) or (k141_192_31 and k141_4_85 and k141_4_86) or (k141_30_21 and k141_30_22 and k141_30_23) or (k141_30_21 and k141_30_23 and k141_30_24) or (k141_4_83 and k141_4_84 and k141_4_85) or (k141_30_21 and k141_30_22 and k141_30_23 and k141_30_24) or (k141_4_83 and k141_4_84 and k141_4_85 and k141_4_86)

291. L-rhamnose transport via proton symport (periplasm)
   H+ [periplasm] + L-Rhamnose [periplasm] => H+ [cytosol] + L-Rhamnose [cytosol]
   Genes: k141_125_36

292. Salmochelin S4 transport via ABC system periplasm
   ATP [cytosol] + H2O [cytosol] + Salmochelin-S4 [cytosol] => ADP [cytosol] + H+ [cytosol] + Phosphate [cytosol] + Salmochelin-S4 [periplasm]
   Genes: k141_189_116 or k141_64_162

293. Shikimate transport in via proton symport (periplasm)
   H+ [periplasm] + Shikimate [periplasm] => H+ [cytosol] + Shikimate [cytosol]
   Genes: k141_118_7 or k141_197_376

294. Sulfite transport via ABC system (periplasm)
   ATP [cytosol] + H2O [cytosol] + Sulfite [periplasm] => ADP [cytosol] + H+ [cytosol] + Phosphate [cytosol] + Sulfite [cytosol]
   Genes: k141_125_84 and k141_171_20 and k141_171_21 and k141_171_22

295. Sulfate transport via sodium symport
   Sodium [periplasm] + Sulfate [periplasm] => Sodium [cytosol] + Sulfate [cytosol]
   Genes: k141_171_127

296. Sulfoacetate transport via ABC system (periplasm)
   ATP [cytosol] + H2O [cytosol] + Sulfoacetate [periplasm] => ADP [cytosol] + H+ [cytosol] + Phosphate [cytosol] + Sulfoacetate [cytosol]
   Genes: k141_187_124 or k141_64_82 or (k141_187_124 and k141_187_127) or (k141_64_82 and k141_64_83) or (k141_187_124 and k141_187_126 and k141_187_127) or (k141_64_81 and k141_64_82 and k141_64_83)

297. D-tartrate transport via proton symport (3 H) (periplasm)
   3 H+ [periplasm] + D-tartrate [periplasm] => 3 H+ [cytosol] + D-tartrate [cytosol]
   Genes: k141_185_80

298. Taurine transport via ABC system (periplasm), EC 3.6.3.36
   ATP [cytosol] + H2O [cytosol] + Taurine [periplasm] => ADP [cytosol] + H+ [cytosol] + Phosphate [cytosol] + Taurine [cytosol]
   Genes: k141_64_82 or (k141_64_82 and k141_64_83) or (k141_187_124 and k141_187_126 and k141_187_127) or (k141_64_81 and k141_64_82 and k141_64_83)

299. Thiocyanate transport via diffusion  periplasm to periplasm
   Thiocyanate [periplasm] <=> Thiocyanate [cytosol]
   Genes: none (spontaneous)

300. Thymidine transport in via proton symport (periplasm)
   H+ [periplasm] + Thymidine [periplasm] => H+ [cytosol] + Thymidine [cytosol]
   Genes: k141_118_11 or k141_171_41

301. Thiamine transport via ABC system (periplasm)
   ATP [cytosol] + H2O [cytosol] + Thiamin [periplasm] => ADP [cytosol] + H+ [cytosol] + Phosphate [cytosol] + Thiamin [cytosol]
   Genes: k141_73_130 and k141_73_131 and k141_73_132

302. Thymine transport out via proton antiport  periplasm
   H+ [periplasm] + Thymine [periplasm] => H+ [cytosol] + Thymine [cytosol]
   Genes: k141_76_2

303. Trinitrotoluene transport via diffusion  periplasm to cytosol  irreversible
   2 4 6 Trinitrotoluene [periplasm] => 2 4 6 Trinitrotoluene [cytosol]

304. Tetracycline transport
   H+ [periplasm] + Tetracycline [periplasm] => H+ [cytosol] + Tetracycline [cytosol]

305. Uric acid transporter
   H+ [periplasm] + Urate [periplasm] => H+ [cytosol] + Urate [cytosol]
   Genes: k141_118_98

306. Uracil transport in via proton symport (periplasm)
   H+ [periplasm] + Uracil [periplasm] => H+ [cytosol] + Uracil [cytosol]
   Genes: k141_118_98 or k141_145_11 or k141_187_70 or k141_94_3

307. Urea transport via facilitate diffusion (periplasm)
   Urea [periplasm] <=> Urea [cytosol]
   Genes: k141_125_94

308. Uridine transport in via proton symport (periplasm)
   H+ [periplasm] + Uridine [periplasm] => H+ [cytosol] + Uridine [cytosol]
   Genes: k141_118_11 or k141_171_41

309. Xanthine transport in via proton symport (periplasm)
   H+ [periplasm] + Xanthine [periplasm] => H+ [cytosol] + Xanthine [cytosol]
   Genes: k141_118_103 or k141_118_98 or k141_145_11 or k141_94_3

310. Xanthosine transport via proton symport (periplasm)
   H+ [periplasm] + Xanthosine [periplasm] => H+ [cytosol] + Xanthosine [cytosol]
   Genes: k141_118_11

311. L-xylulose transport in via proton symport (periplasm)
   H+ [periplasm] + L-Xylulose [periplasm] => H+ [cytosol] + L-Xylulose [cytosol]
   Genes: k141_28_32 and k141_28_33 and k141_28_34

312. D-xylose transport via ABC system (periplasm)
   ATP [cytosol] + H2O [cytosol] + D-Xylose [periplasm] => ADP [cytosol] + H+ [cytosol] + Phosphate [cytosol] + D-Xylose [cytosol]
   Genes: k141_28_21 and k141_28_22 and k141_28_23

313. D-xylose transport in via proton symport (periplasm)
   H+ [periplasm] + D-Xylose [periplasm] => H+ [cytosol] + D-Xylose [cytosol]
   Genes: k141_115_2 or k141_118_159 or k141_118_35

314. 4-hydroxybenzoate transport out via antiporter
   4-Hydroxybenzoate [cytosol] + H+ [periplasm] => 4-Hydroxybenzoate [periplasm] + H+ [cytosol]
   Genes: k141_178_217 and k141_178_218

315. UHBZ1t LPAREN pp RPAREN
   4-Hydroxybenzoate [periplasm] + H+ [periplasm] => 4-Hydroxybenzoate [cytosol] + H+ [cytosol]
   Genes: k141_64_73

316. Autoinducer-2 ABC transporter
   ATP [cytosol] + H2O [cytosol] + (2R,4S)-2-methyl-2,3,3,4-tetrahydroxytetrahydrofuran [periplasm] => ADP [cytosol] + H+ [cytosol] + (2R,4S)-2-methyl-2,3,3,4-tetrahydroxytetrahydrofuran [cytosol] + Phosphate [cytosol]
   Genes: k141_106_31 and k141_106_32 and k141_106_33 and k141_106_34

317. Quorum signal AI-2 exporter
   (2R,4S)-2-methyl-2,3,3,4-tetrahydroxytetrahydrofuran [cytosol] => (2R,4S)-2-methyl-2,3,3,4-tetrahydroxytetrahydrofuran [periplasm]
   Genes: k141_20_11

318. L-alanine transport via ABC system (periplasm)
   L-Alanine [periplasm] + ATP [cytosol] + H2O [cytosol] => ADP [cytosol] + L-Alanine [cytosol] + H+ [cytosol] + Phosphate [cytosol]
   Genes: (k141_59_100 and k141_59_98 and k141_59_99 and k141_64_45) or (k141_59_100 and k141_59_94 and k141_59_97 and k141_59_98 and k141_59_99)

319. L-alanine export via facilited diffusion
   L-Alanine [cytosol] => L-Alanine [periplasm]
   Genes: k141_118_329

320. L-alanine transport in via proton symport (periplasm)
   L-Alanine [periplasm] + H+ [periplasm] => L-Alanine [cytosol] + H+ [cytosol]
   Genes: k141_131_51 or k141_185_72 or k141_30_4

321. L-alanine transport in via sodium symport (periplasm)
   L-Alanine [periplasm] + Sodium [periplasm] => L-Alanine [cytosol] + Sodium [cytosol]
   Genes: k141_73_190

322. L-arabinose transport via ABC system (periplasm), EC 3.6.3.17
   L-Arabinose [periplasm] + ATP [cytosol] + H2O [cytosol] => ADP [cytosol] + L-Arabinose [cytosol] + H+ [cytosol] + Phosphate [cytosol]
   Genes: k141_197_288 and k141_197_289 and k141_197_290

323. L-arabinose transport via proton antiport (periplasm)
   L-Arabinose [cytosol] + H+ [periplasm] => L-Arabinose [periplasm] + H+ [cytosol]
   Genes: k141_106_19

324. L-arabinose transport via proton symport (periplasm)
   L-Arabinose [periplasm] + H+ [periplasm] => L-Arabinose [cytosol] + H+ [cytosol]
   Genes: k141_118_159

325. Lysine/Cadaverine antiporter (periplasm)
   1,5-Diaminopentane [cytosol] + H+ [periplasm] + L-Lysine [periplasm] => 1,5-Diaminopentane [periplasm] + H+ [cytosol] + L-Lysine [cytosol]
   Genes: k141_185_70

326. L-lysine transport out via proton antiport (cytoplasm to periplasm)
   H+ [periplasm] + L-Lysine [cytosol] => H+ [cytosol] + L-Lysine [periplasm]
   Genes: k141_118_61 or k141_189_79

327. L-lysine transport via ABC system (periplasm), EC 3.6.3.21
   ATP [cytosol] + H2O [cytosol] + L-Lysine [periplasm] => ADP [cytosol] + H+ [cytosol] + L-Lysine [cytosol] + Phosphate [cytosol]
   Genes: (k141_178_248 and k141_197_304) or (k141_171_111 and k141_171_112 and k141_171_113) or (k141_171_109 and k141_171_111 and k141_171_112 and k141_171_113) or (k141_171_109 and k141_171_111 and k141_178_248 and k141_189_65) or (k141_171_111 and k141_171_112 and k141_171_113 and k141_189_64)

328. L-lysine transport in via proton symport (periplasm)
   H+ [periplasm] + L-Lysine [periplasm] => H+ [cytosol] + L-Lysine [cytosol]
   Genes: k141_182_95

329. Cadmium (Cd+2) transport out via proton antiport (periplasm)
   Cadmium [cytosol] + H+ [periplasm] + Potassium [periplasm] => Cadmium [periplasm] + H+ [cytosol] + Potassium [cytosol]
   Genes: k141_138_9 or k141_52_54 or (k141_125_81 and k141_138_9)

330. Ammonium transport out via K+ antiport (periplasm)
   Potassium [cytosol] + Ammonium [periplasm] => Potassium [periplasm] + Ammonium [cytosol]
   Genes: k141_64_165

331. Cobalt transport out via proton antiporter (periplasm)
   Co2+ [cytosol] + H+ [periplasm] + Potassium [periplasm] => Co2+ [periplasm] + H+ [cytosol] + Potassium [cytosol]
   Genes: k141_138_9 or k141_52_54 or (k141_125_81 and k141_138_9)

332. Iron(II) transport out via antiport (periplasm)
   Fe2+ [cytosol] + H+ [periplasm] + Potassium [periplasm] => Fe2+ [periplasm] + H+ [cytosol] + Potassium [cytosol]
   Genes: k141_138_9 or (k141_125_81 and k141_138_9)

333. Iron (II) transport via ABC system (GTP) (periplasm)
   Fe2+ [periplasm] + GTP [cytosol] + H2O [cytosol] => Fe2+ [cytosol] + GDP [cytosol] + H+ [cytosol] + Phosphate [cytosol]
   Genes: k141_59_148

334. H+/K+ gastric/non-gastric P-ATPase and ABC ATPase (periplasm), EC 3.6.3.10, 3.6.3.12
   ATP [cytosol] + H2O [cytosol] + Potassium [periplasm] => ADP [cytosol] + H+ [periplasm] + Potassium [cytosol] + Phosphate [cytosol]
   Genes: k141_95_100 and k141_95_101 and k141_95_99

335. Nickel transport out via antiport (periplasm)
   H+ [periplasm] + Potassium [periplasm] + Nickel [cytosol] => H+ [cytosol] + Potassium [cytosol] + Nickel [periplasm]
   Genes: k141_138_9 or k141_52_54 or (k141_125_81 and k141_138_9)

336. Zinc transport out via antiport (periplasm)
   H+ [periplasm] + Potassium [periplasm] + Zinc [cytosol] => H+ [cytosol] + Potassium [cytosol] + Zinc [periplasm]
   Genes: k141_138_9 or k141_52_54 or (k141_125_81 and k141_138_9)

337. Choline transport via ABC system (periplasm)
   ATP [cytosol] + Choline [periplasm] + H2O [cytosol] => ADP [cytosol] + Choline [cytosol] + H+ [cytosol] + Phosphate [cytosol]
   Genes: (k141_118_318 and k141_118_319) or (k141_182_121 and k141_182_122) or (k141_182_120 and k141_182_121 and k141_182_122) or (k141_182_119 and k141_182_120 and k141_182_121 and k141_182_122)

338. Choline transport via proton antiport (periplasm)
   Choline [cytosol] + H+ [periplasm] => Choline [periplasm] + H+ [cytosol]
   Genes: k141_197_322

339. Choline transport via proton symport (periplasm)
   Choline [periplasm] + H+ [periplasm] => Choline [cytosol] + H+ [cytosol]
   Genes: k141_197_189 or k141_64_31

340. Choline  sodium cotransport
   Choline [periplasm] + Sodium [periplasm] => Choline [cytosol] + Sodium [cytosol]
   Genes: k141_109_32

341. D-carnitine transport via ABC system (periplasm)
   ATP [cytosol] + D-Carnitine [periplasm] + H2O [cytosol] => ADP [cytosol] + D-Carnitine [cytosol] + H+ [cytosol] + Phosphate [cytosol]
   Genes: k141_118_317 and k141_118_318 and k141_118_319

342. L-carnitine/D-carnitine antiporter (periplasm)
   D-Carnitine [cytosol] + L-Carnitine [periplasm] => D-Carnitine [periplasm] + L-Carnitine [cytosol]
   Genes: k141_73_157

343. D-carnitine outward transport (H+ antiport)
   D-Carnitine [periplasm] + H+ [periplasm] => D-Carnitine [cytosol] + H+ [cytosol]
   Genes: k141_185_93

344. Chromate transport via ABC system (periplasm)
   ATP [cytosol] + Chromate [periplasm] + H2O [cytosol] => ADP [cytosol] + Chromate [cytosol] + H+ [cytosol] + Phosphate [cytosol]
   Genes: k141_125_84 and k141_171_20 and k141_171_21 and k141_171_22

345. Chromate transport out via proton antiport (cytoplasm to periplasm)
   Chromate [cytosol] + H+ [periplasm] => Chromate [periplasm] + H+ [cytosol]

346. L-cysteine export via ABC system (cytoplasm to periplasm), EC 3.6.3.21
   ATP [cytosol] + L-Cysteine [cytosol] + H2O [cytosol] => ADP [cytosol] + L-Cysteine [periplasm] + H+ [cytosol] + Phosphate [cytosol]
   Genes: k141_189_90 and k141_189_91

347. L-cysteine uptake via ABC system (periplasm), EC 3.6.3.21
   ATP [cytosol] + L-Cysteine [periplasm] + H2O [cytosol] => ADP [cytosol] + L-Cysteine [cytosol] + H+ [cytosol] + Phosphate [cytosol]
   Genes: k141_197_303 and k141_197_304 and k141_197_306

348. L-cysteine export via facilitated transport
   L-Cysteine [cytosol] => L-Cysteine [periplasm]
   Genes: k141_106_14 or k141_19_10

349. D-arabinose transport via ABC system (periplasm)
   D Arabinose [periplasm] + ATP [cytosol] + H2O [cytosol] => ADP [cytosol] + D Arabinose [cytosol] + H+ [cytosol] + Phosphate [cytosol]
   Genes: k141_197_288 and k141_197_289 and k141_197_290

350. D-arabinose transport via proton antiport (periplasm)
   D Arabinose [cytosol] + H+ [periplasm] => D Arabinose [periplasm] + H+ [cytosol]
   Genes: k141_106_19

351. D-arabinose transport via proton symport (periplasm)
   D Arabinose [periplasm] + H+ [periplasm] => D Arabinose [cytosol] + H+ [cytosol]
   Genes: k141_118_159

352. Formate transport via proton symport (uptake only, periplasm)
   Formate [periplasm] + H+ [periplasm] => Formate [cytosol] + H+ [cytosol]
   Genes: k141_145_16 or k141_171_73 or k141_189_106

353. Formate transport via diffusion (cytoplasm to periplasm)
   Formate [cytosol] => Formate [periplasm]
   Genes: k141_145_16 or k141_189_106

354. Oxalate:Formate antiporter (periplasm)
   Formate [cytosol] + Oxalate [periplasm] <=> Formate [periplasm] + Oxalate [cytosol]
   Genes: k141_28_2

355. Glycine betaine transport via ABC system (periplasm)
   ATP [cytosol] + Glycine betaine [periplasm] + H2O [cytosol] => ADP [cytosol] + Glycine betaine [cytosol] + H+ [cytosol] + Phosphate [cytosol]
   Genes: (k141_118_318 and k141_118_319) or (k141_182_121 and k141_182_122) or (k141_118_317 and k141_118_318 and k141_118_319) or (k141_182_120 and k141_182_121 and k141_182_122) or (k141_182_119 and k141_182_120 and k141_182_121 and k141_182_122)

356. Glycine betaine transport via proton antiport (periplasm)
   Glycine betaine [cytosol] + H+ [periplasm] => Glycine betaine [periplasm] + H+ [cytosol]
   Genes: k141_197_322

357. Glycine betaine transport via proton symport (periplasm)
   Glycine betaine [periplasm] + H+ [periplasm] => Glycine betaine [cytosol] + H+ [cytosol]
   Genes: k141_185_93 or k141_197_189

358. Betaine transport  sodium symport
   Glycine betaine [periplasm] + Sodium [periplasm] => Glycine betaine [cytosol] + Sodium [cytosol]
   Genes: k141_109_32

359. Glycine transport in via proton symport (periplasm)
   Glycine [periplasm] + H+ [periplasm] => Glycine [cytosol] + H+ [cytosol]
   Genes: k141_131_51 or k141_197_189 or k141_30_4

360. Glycine transport via facillitated diffusion
   Glycine [cytosol] <=> Glycine [periplasm]
   Genes: k141_125_94

361. Glycine transport in via sodium symport (periplasm)
   Glycine [periplasm] + Sodium [periplasm] => Glycine [cytosol] + Sodium [cytosol]
   Genes: k141_73_190

362. Guanosine transport in via proton symport (periplasm)
   Guanosine [periplasm] + H+ [periplasm] => Guanosine [cytosol] + H+ [cytosol]
   Genes: k141_118_11

363. Guanosine transport out via proton antiport (periplasm)
   Guanosine [cytosol] + H+ [periplasm] => Guanosine [periplasm] + H+ [cytosol]
   Genes: k141_115_13

364. Glutathione export via ABC system (cytoplasm to periplasm)
   ATP [cytosol] + Reduced glutathione [cytosol] + H2O [cytosol] => ADP [cytosol] + Reduced glutathione [periplasm] + H+ [cytosol] + Phosphate [cytosol]
   Genes: k141_64_163 or (k141_189_90 and k141_189_91)

365. Reduced glutathione via ABC system (periplasm)
   ATP [cytosol] + Reduced glutathione [periplasm] + H2O [cytosol] => ADP [cytosol] + Reduced glutathione [cytosol] + H+ [cytosol] + Phosphate [cytosol]
   Genes: k141_189_28 and k141_189_29 and k141_189_30 and k141_189_31

366. L-isoleucine transport via ABC system (periplasm)
   ATP [cytosol] + H2O [cytosol] + L-Isoleucine [periplasm] => ADP [cytosol] + H+ [cytosol] + L-Isoleucine [cytosol] + Phosphate [cytosol]
   Genes: (k141_178_245 and k141_178_246 and k141_178_247 and k141_178_248) or (k141_59_100 and k141_59_94 and k141_59_98 and k141_59_99) or (k141_59_100 and k141_59_94 and k141_59_97 and k141_59_98 and k141_59_99) or (k141_59_100 and k141_59_96 and k141_59_97 and k141_59_98 and k141_59_99)

367. L-isoleucine transport out via proton antiport (periplasm)
   H+ [periplasm] + L-Isoleucine [cytosol] => H+ [cytosol] + L-Isoleucine [periplasm]
   Genes: k141_185_62

368. L-isoleucine reversible transport via proton symport (periplasm)
   H+ [periplasm] + L-Isoleucine [periplasm] => H+ [cytosol] + L-Isoleucine [cytosol]
   Genes: k141_64_113

369. Inosine transport in via proton symport (periplasm)
   H+ [periplasm] + Inosine [periplasm] => H+ [cytosol] + Inosine [cytosol]
   Genes: k141_118_11 or k141_171_41

370. Inosine transport out via proton antiport (perisplasm)
   H+ [periplasm] + Inosine [cytosol] => H+ [cytosol] + Inosine [periplasm]
   Genes: k141_115_13

371. Lactose transport via proton aniport (periplasm)
   H+ [periplasm] + Lactose [cytosol] => H+ [cytosol] + Lactose [periplasm]
   Genes: k141_106_19 or k141_182_81

372. Lactose transport via proton symport (periplasm)
   H+ [periplasm] + Lactose [periplasm] => H+ [cytosol] + Lactose [cytosol]
   Genes: k141_64_63

373. L-leucine transport via ABC system (periplasm)
   ATP [cytosol] + H2O [cytosol] + L-Leucine [periplasm] => ADP [cytosol] + H+ [cytosol] + L-Leucine [cytosol] + Phosphate [cytosol]
   Genes: (k141_178_245 and k141_178_246 and k141_178_247 and k141_178_248) or (k141_59_100 and k141_59_94 and k141_59_98 and k141_59_99) or (k141_59_100 and k141_59_97 and k141_59_98 and k141_59_99) or (k141_59_100 and k141_59_98 and k141_59_99 and k141_64_45) or (k141_59_100 and k141_59_94 and k141_59_97 and k141_59_98 and k141_59_99) or (k141_59_100 and k141_59_96 and k141_59_97 and k141_59_98 and k141_59_99)

374. L-leucine transport out via proton antiport (periplasm)
   H+ [periplasm] + L-Leucine [cytosol] => H+ [cytosol] + L-Leucine [periplasm]
   Genes: k141_185_62 or k141_197_185

375. L-leucine reversible transport via proton symport (periplasm)
   H+ [periplasm] + L-Leucine [periplasm] => H+ [cytosol] + L-Leucine [cytosol]
   Genes: k141_64_113

376. Melibiose transport in via symport (periplasm)
   H+ [periplasm] + Melibiose [periplasm] => H+ [cytosol] + Melibiose [cytosol]
   Genes: k141_185_83 or k141_64_63

377. Melibiose transport in via antiport (periplasm)
   H+ [periplasm] + Melibiose [cytosol] => H+ [cytosol] + Melibiose [periplasm]
   Genes: k141_106_19

378. L-methionine transport via ABC system (periplasm)
   ATP [cytosol] + H2O [cytosol] + L-Methionine [periplasm] => ADP [cytosol] + H+ [cytosol] + L-Methionine [cytosol] + Phosphate [cytosol]
   Genes: (k141_73_2 and k141_73_3) or (k141_73_2 and k141_73_3 and k141_73_4) or (k141_178_245 and k141_178_246 and k141_178_247 and k141_178_248)

379. L-methionine tranport out via proton antiport (periplasm)
   H+ [periplasm] + L-Methionine [cytosol] => H+ [cytosol] + L-Methionine [periplasm]
   Genes: k141_185_62 or k141_197_185

380. Manganese transport in via permease (no H+)
   Manganese [cytosol] => Manganese [periplasm]
   Genes: k141_197_210

381. Manganese (Mn+2) transport in via proton symport (periplasm)
   H+ [periplasm] + Manganese [periplasm] => H+ [cytosol] + Manganese [cytosol]
   Genes: k141_171_42 or (k141_47_88 and k141_47_89 and k141_47_90)

382. Protoheme transport via ABC system  periplasm to cytosol
   ATP [cytosol] + H2O [cytosol] + Protoheme [periplasm] => ADP [cytosol] + H+ [cytosol] + Protoheme [cytosol] + Phosphate [cytosol]
   Genes: k141_59_13 and k141_59_14 and k141_59_18

383. Protoheme transport via ABC system (periplasm), EC 3.6.3.41
   ATP [cytosol] + H2O [cytosol] + Protoheme [cytosol] => ADP [cytosol] + H+ [cytosol] + Protoheme [periplasm] + Phosphate [cytosol]
   Genes: (k141_182_51 and k141_182_52 and k141_182_53) or (k141_182_51 and k141_182_52 and k141_182_53 and k141_182_54 and k141_182_55)

384. L-phenylalanine reversible transport via proton symport (periplasm)
   H+ [periplasm] + L-Phenylalanine [periplasm] => H+ [cytosol] + L-Phenylalanine [cytosol]
   Genes: k141_138_8 or k141_32_24 or k141_59_80 or k141_73_89

385. L-phenylalanine transport out (periplasm)
   L-Phenylalanine [cytosol] => L-Phenylalanine [periplasm]
   Genes: k141_32_24

386. L-serine reversible transport via proton symport (periplasm)
   H+ [periplasm] + L-Serine [periplasm] => H+ [cytosol] + L-Serine [cytosol]
   Genes: k141_118_202 or k141_178_103

387. L-serine export via facilitated transport
   L-Serine [cytosol] => L-Serine [periplasm]
   Genes: k141_106_14

388. L-serine via sodium symport (periplasm)
   Sodium [periplasm] + L-Serine [periplasm] => Sodium [cytosol] + L-Serine [cytosol]
   Genes: k141_178_78

389. Spermidine transport via ABC system (periplasm), EC 3.6.3.31
   ATP [cytosol] + H2O [cytosol] + Spermidine [periplasm] => ADP [cytosol] + H+ [cytosol] + Phosphate [cytosol] + Spermidine [cytosol]
   Genes: (k141_189_57 and k141_45_3) or (k141_43_128 and k141_43_129) or (k141_43_128 and k141_43_129 and k141_43_131) or (k141_34_28 and k141_34_29 and k141_45_2 and k141_45_3) or (k141_43_128 and k141_43_129 and k141_43_130 and k141_43_131)

390. Spermidine transport out via proton antiport (periplasm)
   H+ [periplasm] + Spermidine [cytosol] => H+ [cytosol] + Spermidine [periplasm]
   Genes: k141_20_12 and k141_20_13

391. L-threonine transport via ABC system (periplasm)
   ATP [cytosol] + H2O [cytosol] + L-Threonine [periplasm] => ADP [cytosol] + H+ [cytosol] + Phosphate [cytosol] + L-Threonine [cytosol]
   Genes: (k141_59_100 and k141_59_94 and k141_59_97 and k141_59_98 and k141_59_99) or (k141_59_100 and k141_59_96 and k141_59_97 and k141_59_98 and k141_59_99)

392. L-threonine efflux transport via proton antiport (periplasm)
   H+ [periplasm] + L-Threonine [cytosol] => H+ [cytosol] + L-Threonine [periplasm]
   Genes: k141_131_26 or k141_189_9

393. L-threonine reversible transport via proton symport (periplasm)
   H+ [periplasm] + L-Threonine [periplasm] => H+ [cytosol] + L-Threonine [cytosol]
   Genes: k141_178_103

394. L-threonine  via sodium symport (periplasm)
   Sodium [periplasm] + L-Threonine [periplasm] => Sodium [cytosol] + L-Threonine [cytosol]
   Genes: k141_178_78

395. L-tryptophan reversible transport via proton symport (periplasm)
   H+ [periplasm] + L-Tryptophan [periplasm] => H+ [cytosol] + L-Tryptophan [cytosol]
   Genes: k141_178_146 or k141_32_24 or k141_4_44 or k141_59_80 or k141_73_89

396. L-tryptophan transport out (periplasm)
   L-Tryptophan [cytosol] => L-Tryptophan [periplasm]
   Genes: k141_32_24

397. L-tyrosine reversible transport via proton symport (periplasm)
   H+ [periplasm] + L-Tyrosine [periplasm] => H+ [cytosol] + L-Tyrosine [cytosol]
   Genes: k141_138_8 or k141_197_296 or k141_32_24 or k141_59_80 or k141_73_89

398. L-tyrosine transport out (periplasm)
   L-Tyrosine [cytosol] => L-Tyrosine [periplasm]
   Genes: k141_32_24

399. L-valine transport via ABC system (periplasm)
   ATP [cytosol] + H2O [cytosol] + L-Valine [periplasm] => ADP [cytosol] + H+ [cytosol] + Phosphate [cytosol] + L-Valine [cytosol]
   Genes: (k141_178_245 and k141_178_246 and k141_178_247 and k141_178_248) or (k141_59_100 and k141_59_94 and k141_59_98 and k141_59_99) or (k141_59_100 and k141_59_94 and k141_59_97 and k141_59_98 and k141_59_99) or (k141_59_100 and k141_59_96 and k141_59_97 and k141_59_98 and k141_59_99)

400. L-valine transport out via proton antiport (periplasm)
   H+ [periplasm] + L-Valine [cytosol] => H+ [cytosol] + L-Valine [periplasm]
   Genes: k141_185_62 or (k141_118_314 and k141_118_315)

401. L-valine reversible transport via proton symport (periplasm)
   H+ [periplasm] + L-Valine [periplasm] => H+ [cytosol] + L-Valine [cytosol]
   Genes: k141_64_113 or (k141_118_314 and k141_118_315)

Subsystem: Transport, Inner Membrane